Organism: Homo sapiens
Category: Metabolic

## Reactions
1. NADH + Dihydroxyacetone phosphate + Hydrogen Ion => NAD + Glycerol 3-phosphate; catalysed by Glycerol-3-phosphate dehydrogenase [NAD(+)], cytoplasmic (GPD1)
2. Isoheneicosanoyl-CoA + Glycerol 3-phosphate => Coenzyme A + LPA(i-21:0/0:0); catalysed by Glycerol-3-phosphate acyltransferase 1, mitochondrial (GPAM)
3. Nonadecanoyl-CoA + LPA(i-21:0/0:0) => Coenzyme A + PA(i-21:0/19:0); catalysed by 1-acyl-sn-glycerol-3-phosphate acyltransferase alpha (AGPAT1)
4. PA(i-21:0/19:0) + Water => DG(i-21:0/19:0/0:0) + Phosphate; catalysed by Phosphatidate phosphatase LPIN1 (LPIN1)
5. Isoheptadecanoyl-CoA + DG(i-21:0/19:0/0:0) => Coenzyme A + TG(i-21:0/19:0/i-17:0); catalysed by Diacylglycerol O-acyltransferase 1 (DGAT1)

## Linked pathways
Glycolysis via Dihydroxyacetone phosphate

## Proteins
Glycerol-3-phosphate acyltransferase 1, mitochondrial (GPAM, Q9HCL2); Glycerol-3-phosphate dehydrogenase [NAD(+)], cytoplasmic (GPD1, P21695); 1-acyl-sn-glycerol-3-phosphate acyltransferase alpha (AGPAT1, Q99943); Diacylglycerol O-acyltransferase 1 (DGAT1, O75907); Phosphatidate phosphatase LPIN1 (LPIN1, Q14693)

## Metabolites
Coenzyme A; DG(i-21:0/19:0/0:0); Dihydroxyacetone phosphate; Glycerol 3-phosphate; Hydrogen Ion; Isoheneicosanoyl-CoA; Isoheptadecanoyl-CoA; LPA(i-21:0/0:0); NAD; NADH; Nonadecanoyl-CoA; PA(i-21:0/19:0); Phosphate; TG(i-21:0/19:0/i-17:0); Water

## Summary
A triglyceride (TG, triacylglycerol, TAG, or triacylglyceride) is an ester derived from glycerol and three fatty acids. Triglycerides are the main constituents of body fat in humans and other animals, as well as vegetable fat. They are also present in the blood to enable the bidirectional transference of adipose fat and blood glucose from the liver, and are a major component of human skin oils. (Wikipedia) De novo biosynthesis of triglycerides is also known as the phosphatidic acid pathway, and it is mainly associated with the liver and adipose tissue. All membrane-localized enzymes are coloured dark green in the image. First, dihydroxyacetone phosphate (or glycerone phosphate) from glycolysis is used by the cytosolic enzyme glycerol-3-phosphate dehydrogenase [NAD(+)] to synthesize sn-glycerol 3-phosphate. Second, the mitochondrial outer membrane enzyme glycerol-3-phosphate acyltransferase esterifies an acyl-group to the sn-1 position of sn-glycerol 3-phosphate to form 1-acyl-sn-glycerol 3-phosphate (lysophosphatidic acid or LPA). The next three steps are localized to the endoplasmic reticulum membrane. The enzyme 1-acyl-sn-glycerol-3-phosphate acyltransferase converts LPA into phosphatidic acid (1,2-diacyl-sn-glycerol 3-phosphate) by esterifying an acyl-group to the sn-2 position of the glycerol backbone. Next, magnesium-dependent phosphatidate phosphatase catalyzes the conversion of phosphatidic acid into diacylglycerol. Last, the enzyme diacylglycerol O-acyltransferase synthesizes triacylglycerol from diacylglycerol and a fatty acyl-CoA.

## References
PMID 18238778, PMID 21873652, PMID 16214399, PMID 8944226, PMID 24549054, PMID 7772607, PMID 14702039, PMID 17974005

Pathway: De Novo Triacylglycerol Biosynthesis TG(i-21:0/19:0/i-17:0) (SMP0040963, PW041867)